A KEGG organism pathway
Organism: Bacillus thuringiensis serovar finitimus YBT-020 (Prokaryotes > Bacteria > Bacilli > Bacillus) (part 7 of 8)
The steps and any description are KEGG's general ones. This genome's genes are matched to them by orthology.

Further reactions
* Inositol 1-phosphate <=> myo-Inositol. Inositol 1-phosphate + H2O <=> myo-Inositol + Orthophosphate (R01185, EC 3.1.3.25). Catalysed by myo-inositol-1(or 4)-monophosphatase: YBT020_19450.
* Links Menaquinol and Menaquinone. 2 Menaquinol + Oxygen + n H+ <=> 2 Menaquinone + 2 H2O + n H+ (R09492, EC 7.1.1.5). Catalysed by cytochrome aa3-600 menaquinol oxidase subunit II: YBT020_03785; cytochrome aa3-600 menaquinol oxidase subunit I: YBT020_03780; cytochrome aa3-600 menaquinol oxidase subunit III: YBT020_03775; cytochrome aa3-600 menaquinol oxidase subunit IV: YBT020_03770.
* Menaquinone <=> Menaquinol. Menaquinone + H+ + NADH <=> Menaquinol + NAD+ (R02964, EC 1.6.5.2). Catalysed by NAD(P)H dehydrogenase (quinone): YBT020_16265, YBT020_24600.
* 2-Polyprenyl-6-methoxy-1,4-benzoquinone <=> 2-Polyprenyl-3-methyl-6-methoxy-1,4-benzoquinone. 2-Polyprenyl-6-methoxy-1,4-benzoquinone + S-Adenosyl-L-methionine <=> 2-Polyprenyl-3-methyl-6-methoxy-1,4-benzoquinone + S-Adenosyl-L-homocysteine (R08774). Catalysed by demethylmenaquinone methyltransferase / 2-methoxy-6-polyprenyl-1,4-benzoquinol methylase: ubiE.
* Links Ubiquinol and Ubiquinone. 2 Ubiquinol + Oxygen + 4 H+ <=> 2 Ubiquinone + 2 H2O + 4 H+ (R11325, EC 7.1.1.7). Catalysed by cytochrome bd ubiquinol oxidase subunit I: YBT020_10080, YBT020_23650, YBT020_26035; cytochrome bd ubiquinol oxidase subunit II: YBT020_10085, YBT020_19560, YBT020_23655, YBT020_26040.
* L-Homocysteine <=> Hydrogen sulfide. L-Homocysteine + H2O <=> Hydrogen sulfide + Ammonia + 2-Oxobutanoate (R01283, EC 4.4.1.2). Catalysed by cystathionine gamma-lyase / homocysteine desulfhydrase: YBT020_21535.
* meso-2,6-Diaminoheptanedioate <=> UDP-N-acetylmuramoyl-L-alanyl-gamma-D-glutamyl-meso-2,6-diaminopimelate. ATP + UDP-N-acetylmuramoyl-L-alanyl-D-glutamate + meso-2,6-Diaminoheptanedioate <=> ADP + Orthophosphate + UDP-N-acetylmuramoyl-L-alanyl-gamma-D-glutamyl-meso-2,6-diaminopimelate (R02788, EC 6.3.2.13). Catalysed by UDP-N-acetylmuramoyl-L-alanyl-D-glutamate--2,6-diaminopimelate ligase: murE (YBT020_19230).
* UDP-N-acetylmuramoyl-L-alanyl-gamma-D-glutamyl-meso-2,6-diaminopimelate <=> UDP-N-acetylmuramoyl-L-alanyl-D-glutamyl-6-carboxy-L-lysyl-D-alanyl-D-alanine. ATP + UDP-N-acetylmuramoyl-L-alanyl-gamma-D-glutamyl-meso-2,6-diaminopimelate + D-Alanyl-D-alanine <=> ADP + Orthophosphate + UDP-N-acetylmuramoyl-L-alanyl-D-glutamyl-6-carboxy-L-lysyl-D-alanyl-D-alanine (R04617, EC 6.3.2.10). Catalysed by UDP-N-acetylmuramoyl-tripeptide--D-alanyl-D-alanine ligase: YBT020_01265, YBT020_11260.
* UDP-N-acetylmuramoyl-L-alanyl-D-glutamyl-6-carboxy-L-lysyl-D-alanyl-D-alanine <=> Undecaprenyl-diphospho-N-acetylmuramoyl-L-alanyl-D-glutamyl-meso-2,6-diaminopimeloyl-D-alanyl-D-alanine. UDP-N-acetylmuramoyl-L-alanyl-D-glutamyl-6-carboxy-L-lysyl-D-alanyl-D-alanine + di-trans,poly-cis-Undecaprenyl phosphate <=> UMP + Undecaprenyl-diphospho-N-acetylmuramoyl-L-alanyl-D-glutamyl-meso-2,6-diaminopimeloyl-D-alanyl-D-alanine (R05630, EC 2.7.8.13). Catalysed by phospho-N-acetylmuramoyl-pentapeptide-transferase: mraY (YBT020_19225).
* Undecaprenyl-diphospho-N-acetylmuramoyl-L-alanyl-D-glutamyl-meso-2,6-diaminopimeloyl-D-alanyl-D-alanine <=> Undecaprenyl-diphospho-N-acetylmuramoyl-(N-acetylglucosamine)-L-alanyl-D-glutamyl-meso-2,6-diaminopimeloyl-D-alanyl-D-alanine. Undecaprenyl-diphospho-N-acetylmuramoyl-L-alanyl-D-glutamyl-meso-2,6-diaminopimeloyl-D-alanyl-D-alanine + UDP-N-acetyl-alpha-D-glucosamine <=> Undecaprenyl-diphospho-N-acetylmuramoyl-(N-acetylglucosamine)-L-alanyl-D-glutamyl-meso-2,6-diaminopimeloyl-D-alanyl-D-alanine + UDP (R05032, EC 2.4.1.227). Catalysed by UDP-N-acetylglucosamine--N-acetylmuramyl-(pentapeptide) pyrophosphoryl-undecaprenol N-acetylglucosamine transferase: YBT020_18365, murG (YBT020_19210), YBT020_20955.
* Sucrose <=> D-Glucose + D-Fructose. Sucrose + H2O <=> D-Fructose + D-Glucose (R00801, EC 3.2.1.10, 3.2.1.20, 3.2.1.26). Catalysed by oligo-1,6-glucosidase: YBT020_19750; alpha-glucosidase: YBT020_02380; beta-fructofuranosidase: YBT020_04055.
* alpha,alpha'-Trehalose 6-phosphate <=> D-Glucose. H2O + alpha,alpha'-Trehalose 6-phosphate <=> D-Glucose + D-Glucose 6-phosphate (R00837, EC 3.2.1.93). Catalysed by trehalose-6-phosphate hydrolase: YBT020_03425.
* D-Glucuronolactone <=> D-Glucarate. D-Glucuronolactone + NAD+ + 2 H2O <=> D-Glucarate + NADH + H+ (R02957, EC 1.2.1.3). Catalysed by aldehyde dehydrogenase (NAD+): YBT020_07075, YBT020_14150, YBT020_17405, YBT020_25510.
* L-Xylulose <=> L-Xylulose 1-phosphate. ATP + L-Xylulose <=> ADP + L-Xylulose 1-phosphate (R01902, EC 2.7.1.5). Catalysed by rhamnulokinase: YBT020_15785.
* O-Succinyl-L-homoserine <=> 2-Oxobutanoate. O-Succinyl-L-homoserine + H2O <=> 2-Oxobutanoate + Succinate + Ammonia (R00999, EC 2.5.1.48). Catalysed by cystathionine gamma-synthase: YBT020_20970.
* O-Succinyl-L-homoserine <=> L-Homocysteine. O-Succinyl-L-homoserine + Hydrogen sulfide <=> L-Homocysteine + Succinate (R01288, EC 2.5.1.48). Catalysed by cystathionine gamma-synthase: YBT020_20970.
* Indole-3-acetaldehyde <=> Indole-3-acetate. Indole-3-acetaldehyde + NAD+ + H2O <=> Indole-3-acetate + NADH + H+ (R02678, EC 1.2.1.3). Catalysed by aldehyde dehydrogenase (NAD+): YBT020_07075, YBT020_14150, YBT020_17405, YBT020_25510.
* L-Tryptophan <=> Indolepyruvate. L-Tryptophan + H2O + Oxygen <=> Indolepyruvate + Ammonia + Hydrogen peroxide (R00677, EC 1.4.3.2). Catalysed by L-amino-acid oxidase: YBT020_09990, YBT020_10535.
* (Indol-3-yl)acetamide <=> Indole-3-acetate. (Indol-3-yl)acetamide + H2O <=> Indole-3-acetate + Ammonia (R03096, EC 3.5.1.4). Catalysed by amidase: YBT020_09975, YBT020_12950.
* L-Formylkynurenine <=> Formylanthranilate. L-Formylkynurenine + H2O <=> Formylanthranilate + L-Alanine (R03936, EC 3.7.1.3). Catalysed by kynureninase: YBT020_13765.
* Formylanthranilate <=> Anthranilate. Formylanthranilate + H2O <=> Formate + Anthranilate (R00988, EC 3.5.1.9). Catalysed by arylformamidase: YBT020_13760.
* Anthranilate <=> L-Kynurenine. L-Kynurenine + H2O <=> Anthranilate + L-Alanine (R00987, EC 3.7.1.3). Catalysed by kynureninase: YBT020_13765.
* 3-Hydroxyanthranilate <=> Cinnavalininate. 2 3-Hydroxyanthranilate + 4 Oxygen <=> Cinnavalininate + 2 Superoxide + 2 Hydrogen peroxide + 2 H+ (R02670, EC 1.11.1.6). Catalysed by catalase: YBT020_04520, YBT020_06435, YBT020_15050.
* Nicotinate D-ribonucleotide <=> Nicotinate. Nicotinate D-ribonucleotide + Diphosphate + ADP + Orthophosphate <=> Nicotinate + 5-Phospho-alpha-D-ribose 1-diphosphate + ATP + H2O + H+ (R01724, EC 6.3.4.21). Catalysed by nicotinate phosphoribosyltransferase: YBT020_03255, YBT020_23070.
* Nicotinate D-ribonucleotide <=> Nicotinate D-ribonucleoside. Nicotinate D-ribonucleotide + H2O <=> Nicotinate D-ribonucleoside + Orthophosphate (R03346, EC 3.1.3.5). Catalysed by 5'-nucleotidase: YBT020_20200.
* Nicotinate D-ribonucleoside <=> Nicotinate. Nicotinate D-ribonucleoside + Orthophosphate <=> Nicotinate + alpha-D-Ribose 1-phosphate + H+ (R02295, EC 2.4.2.1). Catalysed by purine-nucleoside phosphorylase: YBT020_20130; purine-nucleoside phosphorylase: deoD.
* NAD+ <=> NADP+. ATP + NAD+ <=> ADP + NADP+ (R00104, EC 2.7.1.23). Catalysed by NAD+ kinase: ppnK (YBT020_06670), ppnK (YBT020_22840).
* NAD+ <=> Nicotinamide. NAD+ + Histone N6-acetyl-L-lysine + H2O <=> Nicotinamide + Histone-L-lysine + O-Acetyl-ADP-ribose + H+ (R10633, EC 2.3.1.286). Catalysed by NAD-dependent protein deacetylase/lipoamidase: YBT020_15305.
* NAD+ <=> Nicotinamide. NAD+ + Protein N6-acetyl-L-lysine + H2O <=> Nicotinamide + Protein lysine + O-Acetyl-ADP-ribose + H+ (R10634, EC 2.3.1.286). Catalysed by NAD-dependent protein deacetylase/lipoamidase: YBT020_15305.
* dGDP <=> dGTP. dGTP + Pyruvate <=> dGDP + Phosphoenolpyruvate (R01858, EC 2.7.1.40). Catalysed by pyruvate kinase: YBT020_16405, YBT020_22610.
* dGDP <=> dGMP. ATP + dGMP <=> ADP + dGDP (R02090, EC 2.7.4.8). Catalysed by guanylate kinase: gmk.
* dCDP <=> dCMP. ATP + dCMP <=> ADP + dCDP (R01665, EC 2.7.4.25). Catalysed by CMP/dCMP kinase: cmk.
* 4-Methyl-2-oxopentanoate <=> L-Leucine. L-Leucine + H2O + NAD+ <=> 4-Methyl-2-oxopentanoate + Ammonia + NADH + H+ (R01088, EC 1.4.1.9). Catalysed by leucine dehydrogenase: YBT020_20520.
* Links Enzyme N6-(lipoyl)lysine + 4-Methyl-2-oxopentanoate and [Dihydrolipoyllysine-residue (2-methylpropanoyl)transferase] S-(3-methylbutanoyl)dihydrolipoyllysine. 4-Methyl-2-oxopentanoate + Enzyme N6-(lipoyl)lysine <=> [Dihydrolipoyllysine-residue (2-methylpropanoyl)transferase] S-(3-methylbutanoyl)dihydrolipoyllysine + CO2 (R01702, EC 1.2.4.4). Catalysed by 2-oxoisovalerate dehydrogenase E1 component subunit alpha: YBT020_20505; 2-oxoisovalerate dehydrogenase E1 component subunit beta: YBT020_20500.
* L-Alanine <=> Pyruvate. L-Alanine + NAD+ + H2O <=> Pyruvate + Ammonia + NADH + H+ (R00396, EC 1.4.1.1). Catalysed by alanine dehydrogenase: YBT020_03235, YBT020_22745.
* L-Alanine <=> D-Alanine (R00401, EC 5.1.1.1). Catalysed by alanine racemase: YBT020_01295, YBT020_10780.
* 2,3-Dihydroxytoluene <=> 2-Hydroxy-6-keto-2,4-heptadienoate. 2,3-Dihydroxytoluene + Oxygen <=> 2-Hydroxy-6-keto-2,4-heptadienoate (R04089, EC 1.13.11.2). Catalysed by catechol 2,3-dioxygenase: YBT020_21470.
* Formate <=> CO2. Formate + NAD+ <=> H+ + CO2 + NADH (R00519, EC 1.17.1.9). Catalysed by formate dehydrogenase major subunit: YBT020_03215, YBT020_17500.
* N(omega)-Hydroxyarginine <=> Nitric oxide. 2 N(omega)-Hydroxyarginine + Reduced flavodoxin + 2 Oxygen <=> 2 L-Citrulline + 2 Nitric oxide + Oxidized flavodoxin + 2 H2O (R11713, EC 1.14.14.47). Catalysed by nitric-oxide synthase, bacterial: YBT020_27155.
* 4-Guanidinobutanamide <=> 4-Guanidinobutanoate. 4-Guanidinobutanamide + H2O <=> 4-Guanidinobutanoate + Ammonia (R03180, EC 3.5.1.4). Catalysed by amidase: YBT020_09975, YBT020_12950.
* L-Arginine <=> D-Arginine (R00567, EC 5.1.1.10). Catalysed by amino-acid racemase: YBT020_11390, YBT020_23415.
* D-Arginine <=> 5-Guanidino-2-oxopentanoate. D-Arginine + 2-Oxo acid <=> 5-Guanidino-2-oxopentanoate + D-Amino acid (R02924, EC 2.6.1.21). Catalysed by D-alanine transaminase: YBT020_11560, YBT020_26080.
* L-Arginine <=> N(omega)-Hydroxyarginine. 2 L-Arginine + 2 Reduced flavodoxin + 2 Oxygen <=> 2 N(omega)-Hydroxyarginine + 2 Oxidized flavodoxin + 2 H2O (R11712, EC 1.14.14.47). Catalysed by nitric-oxide synthase, bacterial: YBT020_27155.
* L-Citrulline <=> L-Arginine. 2 L-Arginine + 3 Reduced flavodoxin + 4 Oxygen <=> 2 L-Citrulline + 2 Nitric oxide + 3 Oxidized flavodoxin + 4 H2O (R11711, EC 1.14.14.47). Catalysed by nitric-oxide synthase, bacterial: YBT020_27155.
* Indole <=> L-Tryptophan. L-Serine + Indole <=> L-Tryptophan + H2O (R00674, EC 4.2.1.20). Catalysed by tryptophan synthase alpha chain: trpA; tryptophan synthase beta chain: YBT020_06865.
* Pyridoxamine phosphate <=> Pyridoxamine. ATP + Pyridoxamine <=> ADP + Pyridoxamine phosphate (R02493, EC 2.7.1.35). Catalysed by pyridoxine kinase: YBT020_26995.
* D-Glucono-1,5-lactone <=> beta-D-Glucose. beta-D-Glucose + NAD+ <=> D-Glucono-1,5-lactone + NADH + H+ (R01520, EC 1.1.1.47). Catalysed by glucose 1-dehydrogenase: YBT020_23225.
* D-Glucono-1,5-lactone <=> beta-D-Glucose. beta-D-Glucose + NADP+ <=> D-Glucono-1,5-lactone + NADPH + H+ (R01521, EC 1.1.1.47). Catalysed by glucose 1-dehydrogenase: YBT020_23225.
* D-Gluconic acid <=> 6-Phospho-D-gluconate. ATP + D-Gluconic acid <=> ADP + 6-Phospho-D-gluconate (R01737, EC 2.7.1.12). Catalysed by gluconokinase: YBT020_00810, YBT020_16645.
* O-Phospho-L-serine <=> L-Cysteine. O-Phospho-L-serine + Hydrogen sulfide <=> L-Cysteine + Orthophosphate (R07274, EC 2.5.1.47). Catalysed by cysteine synthase: YBT020_00325, YBT020_09590.
* O-Phospho-L-serine <=> S-Sulfo-L-cysteine. O-Phospho-L-serine + Thiosulfate <=> S-Sulfo-L-cysteine + Orthophosphate (R12092, EC 2.8.5.1). Catalysed by S-sulfo-L-cysteine synthase (3-phospho-L-serine-dependent): YBT020_25570, YBT020_25575.
* Thiamine <=> 5-(2-Hydroxyethyl)-4-methylthiazole + 4-Amino-5-hydroxymethyl-2-methylpyrimidine. Thiamine + H2O <=> 4-Amino-5-hydroxymethyl-2-methylpyrimidine + 5-(2-Hydroxyethyl)-4-methylthiazole + H+ (R02133, EC 3.5.99.2). Catalysed by thiaminase (transcriptional activator TenA): YBT020_03905, YBT020_13030.
* N-Formyl-4-amino-5-aminomethyl-2-methylpyrimidine <=> 4-Amino-5-aminomethyl-2-methylpyrimidine. N-Formyl-4-amino-5-aminomethyl-2-methylpyrimidine + H2O <=> 4-Amino-5-aminomethyl-2-methylpyrimidine + Formate (R11313, EC 3.5.1.-). Catalysed by formylaminopyrimidine deformylase: YBT020_02715.
* 4-Amino-5-aminomethyl-2-methylpyrimidine <=> 4-Amino-5-hydroxymethyl-2-methylpyrimidine. 4-Amino-5-aminomethyl-2-methylpyrimidine + H2O <=> 4-Amino-5-hydroxymethyl-2-methylpyrimidine + Ammonia (R09993, EC 3.5.99.2). Catalysed by thiaminase (transcriptional activator TenA): YBT020_03905, YBT020_13030.
* Tryptamine <=> Indole-3-acetaldehyde. Tryptamine + H2O + Oxygen <=> Indole-3-acetaldehyde + Ammonia + Hydrogen peroxide (R02173, EC 1.4.3.4). Catalysed by monoamine oxidase: YBT020_09990, YBT020_10535.
* Thymine <=> Thymidine. Thymidine + Orthophosphate <=> Thymine + 2-Deoxy-D-ribose 1-phosphate (R01570, EC 2.4.2.2). Catalysed by pyrimidine-nucleoside phosphorylase: YBT020_09865, YBT020_20125.
* Thymidine <=> dTMP. ATP + Thymidine <=> ADP + dTMP (R01567, EC 2.7.1.21). Catalysed by thymidine kinase: YBT020_26585.
* dTTP <=> dTMP. dTTP + H2O <=> dTMP + Diphosphate (R11323, EC 3.6.1.-). Catalysed by nucleoside triphosphate pyrophosphatase: YBT020_21950.
* Thymidine <=> dTMP. dTMP + H2O <=> Thymidine + Orthophosphate (R01569, EC 3.1.3.5). Catalysed by 5'-nucleotidase: YBT020_20200.
* 7,8-Diaminononanoate <=> 8-Amino-7-(carboxyamino)nonanoate. 7,8-Diaminononanoate + CO2 <=> 8-Amino-7-(carboxyamino)nonanoate (R12933, EC 6.3.3.3). Catalysed by dethiobiotin synthetase: bioD.
* 3-Hydroxypimeloyl-CoA <=> 3-Oxopimeloyl-CoA. 3-Hydroxypimeloyl-CoA + NAD+ <=> 3-Oxopimeloyl-CoA + NADH + H+ (R05305, EC 1.1.1.35). Catalysed by 3-hydroxyacyl-CoA dehydrogenase: YBT020_24870.
* 3-Oxopimeloyl-CoA <=> Glutaryl-CoA. 3-Oxopimeloyl-CoA + CoA <=> Glutaryl-CoA + Acetyl-CoA (R05586, EC 2.3.1.16). Catalysed by acetyl-CoA acyltransferase: YBT020_24865.
* Biotin <=> Biotinyl-5'-AMP. ATP + Biotin <=> Diphosphate + Biotinyl-5'-AMP (R01074, EC 6.3.4.15). Catalysed by BirA family transcriptional regulator, biotin operon repressor / biotin---[acetyl-CoA-carboxylase] ligase: YBT020_08335.
* Biotinyl-5'-AMP <=> Holo-[carboxylase]. Biotinyl-5'-AMP + Apo-[carboxylase] <=> AMP + Holo-[carboxylase] (R05145, EC 6.3.4.15). Catalysed by BirA family transcriptional regulator, biotin operon repressor / biotin---[acetyl-CoA-carboxylase] ligase: YBT020_08335.
* HCO3- <=> CO2. HCO3- + H+ <=> CO2 + H2O (R10092, EC 4.2.1.1). Catalysed by carbonic anhydrase: YBT020_23645; carbonic anhydrase: transferase (YBT020_23445).
* Starch <=> Dextrin. Starch <=> Dextrin + Maltose (R02112, EC 3.2.1.133). Catalysed by cyclomaltodextrinase / maltogenic alpha-amylase / neopullulanase: YBT020_19745.
* Cyclomaltodextrin <=> Maltodextrin. Cyclomaltodextrin + H2O <=> Maltodextrin (R03122, EC 3.2.1.54). Catalysed by cyclomaltodextrinase / maltogenic alpha-amylase / neopullulanase: YBT020_19745.
* Maltodextrin <=> Maltose. Maltodextrin + H2O <=> Maltose (R11262, EC 3.2.1.133). Catalysed by cyclomaltodextrinase / maltogenic alpha-amylase / neopullulanase: YBT020_19745.
* Maltose <=> D-Glucose. Maltose + H2O <=> 2 D-Glucose (R00028, EC 3.2.1.20). Catalysed by alpha-glucosidase: YBT020_02380.
* S-Adenosyl-L-homocysteine <=> S-Inosyl-L-homocysteine. S-Adenosyl-L-homocysteine + H2O <=> S-Inosyl-L-homocysteine + Ammonia (R00193, EC 3.5.4.28). Catalysed by 5-methylthioadenosine/S-adenosylhomocysteine deaminase: YBT020_09745.
* Tetrahydrobiopterin <=> 4a-Hydroxytetrahydrobiopterin. L-Phenylalanine + Tetrahydrobiopterin + Oxygen <=> L-Tyrosine + 4a-Hydroxytetrahydrobiopterin (R07211, EC 1.14.16.1). Catalysed by phenylalanine-4-hydroxylase: YBT020_21460.
* 4a-Hydroxytetrahydrobiopterin <=> Dihydrobiopterin. 4a-Hydroxytetrahydrobiopterin <=> Dihydrobiopterin + H2O (R04734, EC 4.2.1.96). Catalysed by 4a-hydroxytetrahydrobiopterin dehydratase: YBT020_21465.
* Tetrahydrobiopterin <=> 7,8-Dihydrobiopterin. Tetrahydrobiopterin + NADP+ <=> 7,8-Dihydrobiopterin + NADPH + H+ (R11765, EC 1.5.1.3). Catalysed by dihydrofolate reductase: YBT020_11465.
* Naringenin 7-O-beta-D-glucoside <=> Naringin. Naringin + H2O <=> Naringenin 7-O-beta-D-glucoside + beta-L-Rhamnose (R13064, EC 3.2.1.40). Catalysed by alpha-L-rhamnosidase: YBT020_11455.
* Tyramine <=> 4-Hydroxyphenylacetaldehyde. Tyramine + H2O + Oxygen <=> 4-Hydroxyphenylacetaldehyde + Ammonia + Hydrogen peroxide (R02382, EC 1.4.3.4). Catalysed by monoamine oxidase: YBT020_09990, YBT020_10535.
* (2S)-3-Sulfolactaldehyde <=> (S)-3-Sulfolactate. (2S)-3-Sulfolactaldehyde + NAD+ + H2O <=> (S)-3-Sulfolactate + NADH + H+ (R11677, EC 1.2.1.97). Catalysed by 3-sulfolactaldehyde dehydrogenase: YBT020_11705.
* N-Acylsphingosine <=> Sphingomyelin. Sphingomyelin + H2O <=> N-Acylsphingosine + Choline phosphate (R02541, EC 3.1.4.12). Catalysed by sphingomyelin phosphodiesterase: YBT020_03655.
* Reduced FMN <=> FMN. Reduced FMN + NADP+ <=> FMN + NADPH + H+ (R05706, EC 1.5.1.38). Catalysed by FMN reductase (NADPH): YBT020_08740.
* S-(Hydroxymethyl)glutathione <=> S-Formylglutathione. S-(Hydroxymethyl)glutathione + NAD+ <=> S-Formylglutathione + NADH + H+ (R06983, EC 1.1.1.284). Catalysed by S-(hydroxymethyl)glutathione dehydrogenase / alcohol dehydrogenase: YBT020_15475.
* Molybdoenzyme molybdenum cofactor <=> Guanylyl molybdenum cofactor. Molybdoenzyme molybdenum cofactor + GTP <=> Guanylyl molybdenum cofactor + Diphosphate (R11581, EC 2.7.7.77). Catalysed by molybdenum cofactor guanylyltransferase: YBT020_23460.
* Dopamine <=> 3,4-Dihydroxyphenylacetaldehyde. Dopamine + H2O + Oxygen <=> 3,4-Dihydroxyphenylacetaldehyde + Ammonia + Hydrogen peroxide (R04300, EC 1.4.3.4). Catalysed by monoamine oxidase: YBT020_09990, YBT020_10535.
* 3-Methoxytyramine <=> 3-Methoxy-4-hydroxyphenylacetaldehyde. 3-Methoxytyramine + H2O + Oxygen <=> 3-Methoxy-4-hydroxyphenylacetaldehyde + Hydrogen peroxide + Ammonia (R04890, EC 1.4.3.4). Catalysed by monoamine oxidase: YBT020_09990, YBT020_10535.
* 5-Oxoproline <=> L-Glutamate. ATP + 5-Oxoproline + 2 H2O <=> ADP + Orthophosphate + L-Glutamate (R00251, EC 3.5.2.9). Catalysed by 5-oxoprolinase (ATP-hydrolysing) subunit A: YBT020_15330.
* Propanoate <=> Propanoyl-CoA. ATP + Propanoate + CoA <=> AMP + Diphosphate + Propanoyl-CoA (R00925, EC 6.2.1.1). Catalysed by acetyl-CoA synthetase: YBT020_12720, YBT020_22855, YBT020_22950.
* Propanoate <=> Propanoyl phosphate. ATP + Propanoate <=> ADP + Propanoyl phosphate (R01353, EC 2.7.2.1). Catalysed by acetate kinase: YBT020_22815.
* D-Galactosamine 6-phosphate <=> D-Tagatose 6-phosphate. D-Galactosamine 6-phosphate + H2O <=> D-Tagatose 6-phosphate + Ammonia (R08365, EC 3.5.99.-). Catalysed by D-galactosamine 6-phosphate deaminase/isomerase: YBT020_10420.
* D-Tagatose 6-phosphate <=> D-Tagatose 1,6-bisphosphate. D-Tagatose 6-phosphate + ATP <=> D-Tagatose 1,6-bisphosphate + ADP (R03236, EC 2.7.1.11, 2.7.1.144). Catalysed by 6-phosphofructokinase 1: YBT020_22615; tagatose 6-phosphate kinase: YBT020_10430.
* D-Tagatose 1,6-bisphosphate <=> D-Glyceraldehyde 3-phosphate. D-Tagatose 1,6-bisphosphate <=> Glycerone phosphate + D-Glyceraldehyde 3-phosphate (R01069, EC 4.1.2.40). Catalysed by tagatose 1,6-diphosphate aldolase: YBT020_10435.
* D-Tagatose 6-phosphate <=> D-Tagatose 1,6-bisphosphate. CTP + D-Tagatose 6-phosphate <=> CDP + D-Tagatose 1,6-bisphosphate (R03237, EC 2.7.1.11). Catalysed by 6-phosphofructokinase 1: YBT020_22615.
* D-Tagatose 6-phosphate <=> D-Tagatose 1,6-bisphosphate. UTP + D-Tagatose 6-phosphate <=> UDP + D-Tagatose 1,6-bisphosphate (R03238, EC 2.7.1.11). Catalysed by 6-phosphofructokinase 1: YBT020_22615.
* D-Tagatose 6-phosphate <=> D-Tagatose 1,6-bisphosphate. ITP + D-Tagatose 6-phosphate <=> IDP + D-Tagatose 1,6-bisphosphate (R03239, EC 2.7.1.11). Catalysed by 6-phosphofructokinase 1: YBT020_22615.
* myo-Inositol 4-phosphate <=> myo-Inositol. myo-Inositol 4-phosphate + H2O <=> myo-Inositol + Orthophosphate (R01186, EC 3.1.3.25). Catalysed by myo-inositol-1(or 4)-monophosphatase: YBT020_19450.
* 4-Aminobutyraldehyde <=> 4-Aminobutanoate. 4-Aminobutyraldehyde + NADP+ + H2O <=> 4-Aminobutanoate + NADPH + H+ (R01986, EC 1.2.1.3). Catalysed by aldehyde dehydrogenase (NAD+): YBT020_07075, YBT020_14150, YBT020_17405, YBT020_25510.
* 4-Aminobutyraldehyde <=> 4-Aminobutanoate. 4-Aminobutyraldehyde + NAD+ + H2O <=> 4-Aminobutanoate + NADH + H+ (R02549, EC 1.2.1.3). Catalysed by aldehyde dehydrogenase (NAD+): YBT020_07075, YBT020_14150, YBT020_17405, YBT020_25510.
* Putrescine <=> N-Acetylputrescine. Acetyl-CoA + Putrescine <=> CoA + N-Acetylputrescine (R01154, EC 2.3.1.57). Catalysed by diamine N-acetyltransferase: YBT020_05125, YBT020_10555, YBT020_13405, YBT020_25265.
* 5-Hydroxy-N-formylkynurenine <=> 5-Hydroxykynurenine. 5-Hydroxy-N-formylkynurenine + H2O <=> 5-Hydroxykynurenine + Formate (R04911, EC 3.5.1.9). Catalysed by arylformamidase: YBT020_13760.
* L-Noradrenaline <=> 3,4-Dihydroxymandelaldehyde. L-Noradrenaline + H2O + Oxygen <=> 3,4-Dihydroxymandelaldehyde + Ammonia + Hydrogen peroxide (R02532, EC 1.4.3.4). Catalysed by monoamine oxidase: YBT020_09990, YBT020_10535.
* 3,4-Dihydroxymandelaldehyde <=> L-Adrenaline. L-Adrenaline + H2O + Oxygen <=> 3,4-Dihydroxymandelaldehyde + Methylamine + Hydrogen peroxide (R02919, EC 1.4.3.4). Catalysed by monoamine oxidase: YBT020_09990, YBT020_10535.
* L-Metanephrine <=> 3-Methoxy-4-hydroxyphenylglycolaldehyde. L-Metanephrine + H2O + Oxygen <=> 3-Methoxy-4-hydroxyphenylglycolaldehyde + Hydrogen peroxide + Methylamine (R04894, EC 1.4.3.4). Catalysed by monoamine oxidase: YBT020_09990, YBT020_10535.
* 3,4-Dihydroxymandelaldehyde <=> 3,4-Dihydroxyphenylethyleneglycol. 3,4-Dihydroxyphenylethyleneglycol + NAD+ <=> 3,4-Dihydroxymandelaldehyde + NADH + H+ (R04880, EC 1.1.1.1). Catalysed by alcohol dehydrogenase: YBT020_11385; S-(hydroxymethyl)glutathione dehydrogenase / alcohol dehydrogenase: YBT020_15475; acetaldehyde dehydrogenase / alcohol dehydrogenase: YBT020_21530; alcohol dehydrogenase, propanol-preferring: YBT020_11610.
* L-Normetanephrine <=> 3-Methoxy-4-hydroxyphenylglycolaldehyde. L-Normetanephrine + H2O + Oxygen <=> 3-Methoxy-4-hydroxyphenylglycolaldehyde + Ammonia + Hydrogen peroxide (R04893, EC 1.4.3.4). Catalysed by monoamine oxidase: YBT020_09990, YBT020_10535.
* L-Glutamate 5-semialdehyde <=> L-Glutamate. L-Glutamate 5-semialdehyde + NAD+ + H2O <=> L-Glutamate + NADH + H+ (R00245, EC 1.2.1.88). Catalysed by 1-pyrroline-5-carboxylate dehydrogenase: YBT020_01580.
* 3'-Phosphoadenylyl sulfate <=> Adenylyl sulfate. 3'-Phosphoadenylyl sulfate + H2O <=> Adenylyl sulfate + Orthophosphate (R00508, EC 3.1.3.7). Catalysed by bifunctional oligoribonuclease and PAP phosphatase NrnA: YBT020_22655.
* Raffinose <=> Melibiose. Raffinose + H2O <=> Melibiose + D-Fructose (R02410, EC 3.2.1.26). Catalysed by beta-fructofuranosidase: YBT020_04055.
* Stachyose <=> D-Gal alpha 1->6D-Gal alpha 1->6D-Glucose. Stachyose + H2O <=> D-Gal alpha 1->6D-Gal alpha 1->6D-Glucose + D-Fructose (R03635, EC 3.2.1.26). Catalysed by beta-fructofuranosidase: YBT020_04055.
* sn-Glycerol 3-phosphate <=> Glycerone phosphate. sn-Glycerol 3-phosphate + NAD+ <=> Glycerone phosphate + NADH + H+ (R00842, EC 1.1.1.94). Catalysed by glycerol-3-phosphate dehydrogenase (NAD(P)+): gpsA (YBT020_08175).
* sn-Glycerol 3-phosphate <=> Glycerone phosphate. sn-Glycerol 3-phosphate + NADP+ <=> Glycerone phosphate + NADPH + H+ (R00844, EC 1.1.1.94). Catalysed by glycerol-3-phosphate dehydrogenase (NAD(P)+): gpsA.
* sn-Glycerol 3-phosphate <=> Glycerol. ATP + Glycerol <=> ADP + sn-Glycerol 3-phosphate (R00847, EC 2.7.1.30). Catalysed by glycerol kinase: glpK (YBT020_05730).
* sn-Glycerol 3-phosphate <=> Glycerone phosphate. sn-Glycerol 3-phosphate + FAD <=> Glycerone phosphate + FADH2 (R00848, EC 1.1.5.3). Catalysed by glycerol-3-phosphate dehydrogenase: YBT020_05735.
* sn-Glycerol 3-phosphate <=> 1-Acyl-sn-glycerol 3-phosphate. Acyl phosphate + sn-Glycerol 3-phosphate <=> 1-Acyl-sn-glycerol 3-phosphate + Orthophosphate (R12241, EC 2.3.1.275). Catalysed by acyl phosphate:glycerol-3-phosphate acyltransferase: YBT020_17655.
* 1,2-Diacyl-sn-glycerol <=> Phosphatidate. ATP + 1,2-Diacyl-sn-glycerol <=> ADP + Phosphatidate (R02240, EC 2.7.1.107). Catalysed by diacylglycerol kinase (ATP): YBT020_01655.
* 1,2-Diacyl-sn-glycerol <=> 3-D-Glucosyl-1,2-diacylglycerol. UDP-glucose + 1,2-Diacyl-sn-glycerol <=> UDP + 3-D-Glucosyl-1,2-diacylglycerol (R02689, EC 2.4.1.315). Catalysed by processive 1,2-diacylglycerol beta-glucosyltransferase: YBT020_02795.
* 3-D-Glucosyl-1,2-diacylglycerol <=> Diglucosyldiacylglycerol. 3-D-Glucosyl-1,2-diacylglycerol + UDP-glucose <=> Diglucosyldiacylglycerol + UDP (R04377, EC 2.4.1.315). Catalysed by processive 1,2-diacylglycerol beta-glucosyltransferase: YBT020_02795.
* Diglucosyldiacylglycerol <=> Glycerophosphoglycoglycerolipid. Phosphatidylglycerol + Diglucosyldiacylglycerol <=> 1,2-Diacyl-sn-glycerol + Glycerophosphoglycoglycerolipid (R05081, EC 2.7.8.20). Catalysed by lipoteichoic acid synthase: YBT020_07735, YBT020_14695, YBT020_18445, YBT020_26075.
* alpha-Kojibiosyldiacylglycerol <=> Glycerophosphoglycoglycerolipid. Phosphatidylglycerol + alpha-Kojibiosyldiacylglycerol <=> 1,2-Diacyl-sn-glycerol + Glycerophosphoglycoglycerolipid (R10849, EC 2.7.8.20). Catalysed by lipoteichoic acid synthase: YBT020_07735, YBT020_14695, YBT020_18445, YBT020_26075.
* N-Acetyl-D-glucosamine 6-phosphate <=> D-Glucosamine 6-phosphate. N-Acetyl-D-glucosamine 6-phosphate + H2O <=> D-Glucosamine 6-phosphate + Acetate (R02059, EC 3.5.1.25). Catalysed by N-acetylglucosamine-6-phosphate deacetylase: YBT020_10425, YBT020_19965.
* N-Acetyl-D-glucosamine 6-phosphate <=> N-Acetylmuramic acid 6-phosphate. (R)-Lactate + N-Acetyl-D-glucosamine 6-phosphate <=> N-Acetylmuramic acid 6-phosphate + H2O (R08555, EC 4.2.1.126). Catalysed by N-acetylmuramic acid 6-phosphate etherase: murQ (YBT020_04410).
* 3-(Methylthio)propanoate <=> 1,2-Dihydroxy-5-(methylthio)pent-1-en-3-one. 1,2-Dihydroxy-5-(methylthio)pent-1-en-3-one + Oxygen <=> 3-(Methylthio)propanoate + Formate + CO (R07363, EC 1.13.11.53). Catalysed by 1,2-dihydroxy-3-keto-5-methylthiopentene dioxygenase: YBT020_19885.
* CDP-diacylglycerol <=> Phosphatidylglycerophosphate. CDP-diacylglycerol + sn-Glycerol 3-phosphate <=> CMP + Phosphatidylglycerophosphate (R01801, EC 2.7.8.5). Catalysed by CDP-diacylglycerol---glycerol-3-phosphate 3-phosphatidyltransferase: YBT020_18540.
* Phosphatidylglycerophosphate <=> Phosphatidylglycerol. Phosphatidylglycerophosphate + H2O <=> Phosphatidylglycerol + Orthophosphate (R02029, EC 3.1.3.27). Catalysed by phosphatidylglycerophosphatase: YBT020_21360.
* Cardiolipin <=> Phosphatidylglycerol. 2 Phosphatidylglycerol <=> Cardiolipin + Glycerol (R07390, EC 2.7.8.-). Catalysed by cardiolipin synthase A/B: YBT020_03395, cls (YBT020_06630), YBT020_09400, YBT020_10655, YBT020_26670.
* D-Glucose 6-phosphate <=> D-Glucose. ATP + D-Glucose <=> ADP + D-Glucose 6-phosphate (R00299, EC 2.7.1.2). Catalysed by glucokinase: YBT020_10415, YBT020_21005.
* D-Glucose 6-phosphate <=> D-Fructose 6-phosphate (R00771, EC 5.3.1.9). Catalysed by glucose-6-phosphate isomerase: pgi.
* D-Ornithine <=> 5-Amino-2-oxopentanoic acid. D-Ornithine + 2-Oxo acid <=> 5-Amino-2-oxopentanoic acid + D-Amino acid (R02459, EC 2.6.1.21). Catalysed by D-alanine transaminase: YBT020_11560, YBT020_26080.
* Cys-Gly <=> Glycine + L-Cysteine. Cys-Gly + H2O <=> L-Cysteine + Glycine (R00899, EC 3.4.11.1, 3.4.13.-). Catalysed by leucyl aminopeptidase: YBT020_24170; dipeptidase D: YBT020_12610.
* R-S-Cysteinylglycine <=> S-Substituted L-cysteine. R-S-Cysteinylglycine + H2O <=> S-Substituted L-cysteine + Glycine (R04951, EC 3.4.11.1, 3.4.13.-). Catalysed by leucyl aminopeptidase: YBT020_24170; dipeptidase D: YBT020_12610.
* Glutathione disulfide <=> Glutathione. Hydrogen peroxide + 2 Glutathione <=> Glutathione disulfide + 2 H2O (R00274, EC 1.11.1.9). Catalysed by glutathione peroxidase: YBT020_10965.
* L-Fucose <=> L-Fuculose (R03163, EC 5.3.1.25, 5.3.1.3). Catalysed by L-fucose/D-arabinose isomerase: fucI (YBT020_15780).
* L-Fuculose 1-phosphate <=> Glycerone phosphate. L-Fuculose 1-phosphate <=> Glycerone phosphate + (S)-Lactaldehyde (R02262, EC 4.1.2.17). Catalysed by L-fuculose-phosphate aldolase: YBT020_02210, YBT020_15790.
* Nitroalkane <=> Nitrite. Ethylnitronate + Oxygen + Reduced FMN <=> Acetaldehyde + Nitrite + FMN + H2O (R00025, EC 1.13.12.16). Catalysed by nitronate monooxygenase: YBT020_07480.
* Peptide <=> L-Proline. Peptide + H2O <=> L-Proline + Peptide (R00135, EC 3.4.11.5). Catalysed by proline iminopeptidase: YBT020_06080, YBT020_09795, YBT020_11360, YBT020_13465, YBT020_22970.

The pathway described above: Metabolic pathways - Bacillus thuringiensis serovar finitimus YBT-020
KEGG pathway btf01100
